Alanine, aspartate and glutamate metabolism in Salmonella enterica subsp. enterica serovar Typhimurium str. LT2
Subsystem of Salmonella_typhimurium_LT2_SEED_model (yw595/SEED), a genome-scale metabolic model of Salmonella enterica subsp. enterica serovar Typhimurium str. LT2. It holds 18 reactions and 26 genes.
The model file names no subsystems; reactions are grouped by the subsystem or pathway that their identifiers have in BiGG, VMH, KEGG or MetaCyc, so a group may be only a fragment of its pathway.

- 2 H2O + NAD + 1-Pyrroline-5-carboxylate <-> NADH + L-Glutamate + H+ in the cytosol. L-1-Pyrroline-5-carboxylate:NAD+ oxidoreductase (EC 1.5.1.12), encoded by peg.4533.
- ATP + NH3 + L-Glutamate -> ADP + Phosphate + L-Glutamine + H+ in the cytosol. L-Glutamate:ammonia ligase (ADP-forming) (EC 6.3.1.2), encoded by peg.3860.
- H2O + L-Glutamine -> NH3 + L-Glutamate in the cytosol. L-Glutamine amidohydrolase (EC 3.5.1.38), encoded by peg.1475.
- 2-Oxoglutarate + GABA <-> L-Glutamate + 4-Oxobutanoate in the cytosol. 4-Aminobutanoate:2-oxoglutarate aminotransferase (EC 2.6.1.19), encoded by peg.2694.
- H2O + NAD + L-Glutamate <-> NADH + NH3 + 2-Oxoglutarate + H+ in the cytosol. L-Glutamate:NAD+ oxidoreductase (deaminating) (EC 1.4.1.2), encoded by peg.1736.
- 2-Oxoglutarate + L-Aspartate <-> L-Glutamate + Oxaloacetate in the cytosol. L-Aspartate:2-oxoglutarate aminotransferase (EC 2.6.1.1), encoded by (peg.963) or (peg.2705) or (peg.1547) or (peg.1506).
- L-Glutamine + D-fructose-6-phosphate <-> L-Glutamate + D-Glucosamine phosphate in the cytosol. L-Glutamine:D-fructose-6-phosphate aminotransferase (hexose (EC 2.6.1.16), encoded by peg.3734.
- NADP + 2 L-Glutamate <-> NADPH + 2-Oxoglutarate + L-Glutamine + H+ in the cytosol. L-Glutamate:NADP+ oxidoreductase (transaminating) (EC 1.4.1.13), encoded by peg.2395 and peg.3216 and peg.3217.
- H2O + NADP + L-Glutamate <-> NADPH + NH3 + 2-Oxoglutarate + H+ in the cytosol. L-Glutamate:NADP+ oxidoreductase (deaminating) (EC 1.4.1.4), encoded by (peg.1736) or (peg.1257).
- H2O + ATP + L-Aspartate + L-Glutamine -> PPi + AMP + L-Glutamate + L-Asparagine in the cytosol. L-aspartate:L-glutamine amido-ligase (AMP-forming) (EC 6.3.5.4), encoded by peg.653.
- H2O + L-Asparagine -> NH3 + L-Aspartate in the cytosol. L-Asparagine amidohydrolase (EC 3.5.1.38), encoded by (peg.3475) or (peg.2998) or (peg.1252).
- H2O + O2 + L-Aspartate -> NH3 + H2O2 + Oxaloacetate in the cytosol. L-Aspartic acid:oxygen oxidoreductase (deaminating) (EC 1.4.3.2), encoded by peg.2555.
- L-Aspartate <-> NH3 + Fumarate in the cytosol. L-Aspartate ammonia-lyase (EC 4.3.1.1), encoded by peg.4163.
- L-Argininosuccinate <-> L-Arginine + Fumarate in the cytosol. N-(L-Argininosuccinate) arginie-lyase (EC 4.3.2.1), encoded by peg.3976.
- ATP + L-Aspartate + Citrulline <-> PPi + AMP + L-Argininosuccinate in the cytosol. L-Citrulline:L-aspartate ligase (AMP-forming) (EC 6.3.4.5), encoded by peg.3178.
- ATP + NH3 + L-Aspartate -> PPi + AMP + L-Asparagine in the cytosol. L-Aspartate:ammonia ligase (AMP-forming) (EC 6.3.1.1, 6.3.5.4), encoded by peg.3750.
- H2O + NADP + 4-Oxobutanoate <-> NADPH + Succinate + 2 H+ in the cytosol. Succinate-semialdehyde:NADP+ oxidoreductase (EC 1.2.1.16, 1.2.1.79), encoded by (peg.4347) or (peg.1474) or (peg.2693).
- H2O + NAD + 4-Oxobutanoate <-> NADH + Succinate + 2 H+ in the cytosol. Succinate-semialdehyde:NAD+ oxidoreductase (EC 1.2.1.24), encoded by (peg.4347) or (peg.1474).